AGORA2 Eubacterium rectale ERR1203958: Tryptophan metabolism
Organism: Eubacterium rectale ERR1203958
9 reactions and 8 genes.

- 2 Acetyl-CoA <=> Acetoacetyl-CoA + CoA in the cytosol. Acetyl Coenzyme A C-Acetyltransferase (EC 2.3.1.9), encoded by ERR1203958.contigs.RAST.CDS.2693 or ERR1203958.contigs.RAST.CDS.2693.
- chorismate + L-glutamine => anthranilate + L-glutamate + H+ + Pyruvate in the cytosol. anthranilate synthase (EC 4.1.3.27), encoded by ERR1203958.contigs.RAST.CDS.2217 and ERR1203958.contigs.RAST.CDS.2216.
- anthranilate + 5-Phospho-alpha-D-ribose 1-diphosphate => Diphosphate + N-(5-Phospho-D-ribosyl)anthranilate in the cytosol. anthranilate phosphoribosyltransferase (EC 2.4.2.18), encoded by ERR1203958.contigs.RAST.CDS.2215.
- N-(5-Phospho-D-ribosyl)anthranilate <=> 1-(2-Carboxyphenylamino)-1-deoxy-D-ribulose 5-phosphate in the cytosol. phosphoribosylanthranilate isomerase (EC 5.3.1.24), encoded by ERR1203958.contigs.RAST.CDS.2559.
- 1-(2-Carboxyphenylamino)-1-deoxy-D-ribulose 5-phosphate + H+ => C-(3-Indolyl)-glycerol 3-phosphate + CO2 + H2O in the cytosol. indole-3-glycerol-phosphate synthase (EC 4.1.1.48), encoded by ERR1203958.contigs.RAST.CDS.2214.
- C-(3-Indolyl)-glycerol 3-phosphate + L-serine => Glyceraldehyde 3-phosphate + H2O + L-tryptophan in the cytosol. tryptophan synthase (indoleglycerol phosphate) (EC 4.2.1.20), encoded by ERR1203958.contigs.RAST.CDS.2212 and ERR1203958.contigs.RAST.CDS.2213.
- C-(3-Indolyl)-glycerol 3-phosphate <=> Glyceraldehyde 3-phosphate + Indole in the cytosol. (1S,2R)-1-C-(indol-3-yl)glycerol 3-phosphate (EC 4.2.1.20), encoded by ERR1203958.contigs.RAST.CDS.2212 and ERR1203958.contigs.RAST.CDS.2213.
- Indole + L-serine => H2O + L-tryptophan in the cytosol. tryptophan synthase (indole) (EC 4.2.1.122, 4.2.1.20), encoded by ERR1203958.contigs.RAST.CDS.2212 and ERR1203958.contigs.RAST.CDS.2213.
- chorismate + Ammonium => anthranilate + H2O + H+ + Pyruvate in the cytosol. anthranilate synthase 2 (EC 4.1.3.27), encoded by ERR1203958.contigs.RAST.CDS.2217 and ERR1203958.contigs.RAST.CDS.2216.

Genes: ERR1203958.contigs.RAST.CDS.2693, ERR1203958.contigs.RAST.CDS.2215, ERR1203958.contigs.RAST.CDS.2217, ERR1203958.contigs.RAST.CDS.2216, ERR1203958.contigs.RAST.CDS.2214, ERR1203958.contigs.RAST.CDS.2559, ERR1203958.contigs.RAST.CDS.2212, ERR1203958.contigs.RAST.CDS.2213